Organism: Escherichia coli O26:H11 str. 11368
Category: Metabolite Pathway / Metabolic
Propagated by homology from SMP0653513

Description
The metabolism of 1-Acyl-sn-glycero-3-phosphoethanolamine compounds represents a tightly coordinated sequence of biosynthetic and degradative processes that connect lipid metabolism with central carbon pathways such as glycolysis. The pathway typically begins with the formation of glycerol 3-phosphate, generated through the NADPH-dependent reduction of dihydroxyacetone phosphate (DHAP) by glycerol-3-phosphate dehydrogenase, linking the lipid pathway to glycolytic intermediates. This glycerol 3-phosphate then serves as a foundational scaffold for phospholipid biosynthesis. In the first acylation step, glycerol-3-phosphate acyltransferase transfers an acyl group from a corresponding acyl-CoA (such as lauroyl-, myristoyl-, or palmitoyl-CoA) to the sn-1 position, producing a lysophosphatidic acid (LysoPA) species. A second acyl chain, typically unsaturated, is added at the sn-2 position by 1-acylglycerol-3-phosphate O-acyltransferase, forming a fully acylated phosphatidic acid (PA). This PA is then activated by CDP-diglyceride synthetase using cytidine triphosphate (CTP) to yield CDP-diacylglycerol (CDP-DG), a key intermediate in the biosynthesis of phospholipids. Through the action of phosphatidylserine synthase, L-serine is incorporated to form phosphatidylserine (PS), which is subsequently decarboxylated by phosphatidylserine decarboxylase to produce phosphatidylethanolamine (PE). This PE can then undergo N-acylation of its ethanolamine headgroup, catalyzed by phospholipase A1, which transfers an additional acyl group (often saturated) from an acyl-CoA to form 1-Acyl-sn-glycero-3-phosphoethanolamine (N-acyl-PE). At this point, the N-acyl-PE molecule may function as a membrane-associated signaling or structural lipid. However, it can also be routed back into central metabolism. Glycerophosphoryl diester phosphodiesterase hydrolyzes the compound to yield 1-acyl-sn-glycerol 3-phosphate, ethanolamine, and a proton. The liberated ethanolamine is further catabolized by ethanolamine ammonia-lyase, which converts it into acetaldehyde and ammonia. Acetaldehyde is then oxidized by acetaldehyde dehydrogenase in the presence of NAD⁺ and Coenzyme A to form acetyl-CoA, a core metabolic intermediate that feeds directly into the TCA cycle or glycolysis via the acetyl-CoA.

References
PMID 8041620, PMID 9278503, PMID 16738553, PMID 10074094, PMID 6251087, PMID 6997313, PMID 1557036, PMID 2995358, PMID 2002065, PMID 9205837, PMID 3042771, PMID 7610040, PMID 1851953, PMID 2829735, PMID 9098055

Pathway: 2-Acyl-sn-glycero-3-phosphoethanolamine (N-C12:0) metabolism (SMP0687651)